One subsystem of 1496.2748.PATRIC.KEGGprot.bhi (csbl/cdifficile_diet_interactions), a genome-scale metabolic model of an organism or community that the file does not name: 14 reactions and 21 genes.
The model file names no subsystems; reactions are grouped by the subsystem or pathway that their identifiers have in BiGG, VMH, KEGG or MetaCyc, so a group may be only a fragment of its pathway.
Gene identifiers with a prefix, such as cdc:CD196_1419, appear to be sequence matches in KEGG and can belong to other species.

reaction | equation | compartment | EC | gene rule | PMID
Phosphoribosyladenosine Triphosphate:Pyrophosphate Phosphoribosyltransferase | ATP + PRPP => Phosphoribosyl-ATP + PPi + H+ | cytosol | 2.4.2.17 | cdc:CD196_1419 or cdf:CD630_15480 | -
Phosphoribosyl-Atp Pyrophosphatase | H2O + Phosphoribosyl-ATP => Phosphoribosyl-AMP + PPi + 2 H+ | cytosol | 3.6.1.31 | cdc:CD196_1426 | -
1-(5-phospho-D-ribosyl)-AMP 1,6-hydrolase | H2O + Phosphoribosyl-AMP <=> phosphoribosylformiminoaicar-phosphate | cytosol | 3.5.4.19 | cdc:CD196_1426 | -
1-(5-Phosphoribosyl)-5-[(5-Phosphoribosylamino)Methylideneamino]Imidazole-4-Carboxamide Ketol-Isomerase | phosphoribosylformiminoaicar-phosphate <=> phosphoribulosylformimino-AICAR-phosphate | cytosol | 5.3.1.16 | cdc:CD196_1424 | -
GLUTAMIDOTRANS-RXN | L-Glutamine + phosphoribulosylformimino-AICAR-phosphate => L-Glutamate + H+ + D-erythro-imidazol-glycerol-phosphate + AICAR | cytosol | 2.4.2.-, 4.1.3.-, 4.3.2.10 | cdc:CD196_1425 or cdc:CD196_1423 | -
5-Amino-2-oxopentanoate:2-oxoglutarate aminotransferase | imidazole acetol-phosphate + L-Glutamate <=> L-histidinol-phosphate + 2-Oxoglutarate | cytosol | 2.6.1.9 | cdc:CD196_2064 or cdf:CD630_15490 or tep:TepRe1_2041 | -
HISTIDPHOS-RXN | H2O + L-histidinol-phosphate => L-Histidinol + Phosphate | cytosol | 3.1.3.15 | meku:HUW50_06775 or pste:PSTEL_21570 or cdc:CD196_0683 or ert:EUR_24750 or cdc:CD196_0950 or cdc:CD196_2054 | -
Histidinol dehydrogenase | NAD + L-Histidinol <=> NADH + H+ + L-Histidinal | cytosol | 1.1.1.23 | cdf:CD630_15820 | -
Histidinal dehydrogenase | L-Histidinal + H2O + NAD <=> L-Histidine + NADH + 2 H+ | cytosol | 1.1.1.23 | cdf:CD630_15820 | -
5-Formiminotetrahydrofolate:L-glutamate N-formiminotransferase | 5-Formiminotetrahydrofolate + L-Glutamate <=> N-Formimino-L-glutamate + Tetrahydrofolate | cytosol | 2.1.2.5 | bbau:AEM51_01765 | -
D-erythro-1-(Imidazol-4-yl)glycerol 3-phosphate hydro-lyase | D-erythro-imidazol-glycerol-phosphate => H2O + imidazole acetol-phosphate | cytosol | 4.2.1.19 | cdc:CD196_1422 | -
Imidazole acetaldehyde:NAD+ oxidoreductase | Imidazole acetaldehyde + H2O + NAD <=> 4-Imidazoleacetate + NADH + 2 H+ | cytosol | 1.2.1.3 | cdc:CD196_2070 | -
4-imidazolone-5-propanoate amidohydrolase | 4-Imidazolone-5-propanoate + H2O => N-Formimino-L-glutamate | cytosol | 3.5.2.7 | abi:Aboo_1291 or tpk:JO40_03860 | -
4,5-Dihydro-4-oxo-5-imidazolepropanoate hydro-lyase | 4-Imidazolone-5-propanoate <=> H2O + Urocanate | cytosol | 4.2.1.49 | - | -

Subsystem: Histidine metabolism